ST32113_grampos_2022gapclosed (jeremymchacon/comets_protocols): Oxidative Phosphorylation
Organism: an organism or community that the file does not name
38 reactions and 66 genes.
The model file names no subsystems; reactions are grouped by the subsystem or pathway that their identifiers have in BiGG, VMH, KEGG or MetaCyc, so a group may be only a fragment of its pathway.

- ADP [cytosol] + Phosphate [cytosol] + 4 H+ [periplasm] → ATP [cytosol] + 3 H+ [cytosol] + H2O [cytosol]. ATP synthase (four protons for one ATP) (periplasm) (EC 3.6.3.14), encoded by ST2845492107.
- ATP [cytosol] + H2O [cytosol] + Calcium [extracellular space] → ADP [cytosol] + Calcium [cytosol] + H+ [cytosol] + Phosphate [cytosol]. Calcium transport via ABC system (EC 3.6.3.8), encoded by ST2845496904.
- 2 H+ [cytosol] + 0.5 O2 [cytosol] + Ubiquinol-8 [cytosol] → H2O [cytosol] + Ubiquinone-8 [cytosol] + 2 H+ [extracellular space]. Cytochrome oxidase bd (ubiquinol-8: 2 protons), encoded by G_ST2845491341 or (G_ST2845493471 and ST2845493472 and ST2845493473 and ST2845494283).
- 2 H+ [cytosol] + 0.5 O2 [cytosol] + Ubiquinol-8 [cytosol] → H2O [cytosol] + Ubiquinone-8 [cytosol] + 2 H+ [periplasm]. Cytochrome oxidase bd (ubiquinol-8: 2 protons) (periplasm), encoded by ST2845491340.
- Glycerol 3-phosphate + Ubiquinone-8 → Dihydroxyacetone phosphate + Ubiquinol-8 in the cytosol. Glycerol-3-phosphate dehydrogenase (ubiquinone-8), encoded by ST2845490334.
- 2-Demethylmenaquinone 8 + Glycerol 3-phosphate → 2-Demethylmenaquinol 8 + Dihydroxyacetone phosphate in the cytosol. Glycerol-3-phosphate dehydrogenase (demethylmenaquinone-8) (EC 1.1.99.5), encoded by ST2845490334.
- Ubiquinone-8 [cytosol] + D-Glucose [periplasm] + H2O [periplasm] → Ubiquinol-8 [cytosol] + D-Gluconate [periplasm] + H+ [periplasm]. Glucose dehydrogenase (ubiquinone-8 as acceptor) (periplasm), encoded by ST2845489903.
- 2 H+ [cytosol] + H2 [cytosol] + Ubiquinone-8 [cytosol] → Ubiquinol-8 [cytosol] + 2 H+ [extracellular space]. Hydrogenase (ubiquinone-8: 2 protons), encoded by G_ST2845490573 or (G_ST2845490572 and ST2845490573).
- 2 H+ [cytosol] + H2 [cytosol] + Ubiquinone-8 [cytosol] → Ubiquinol-8 [cytosol] + 2 H+ [periplasm]. Hydrogenase (ubiquinone-8: 2 protons) (periplasm), encoded by G_ST2845490573 or (G_ST2845490572 and ST2845490573).
- 2-Demethylmenaquinone 8 [cytosol] + 2 H+ [cytosol] + H2 [cytosol] → 2-Demethylmenaquinol 8 [cytosol] + 2 H+ [extracellular space]. Hydrogenase (Demethylmenaquinone-8: 2 protons) (EC 1.18.99.1), encoded by G_ST2845490573 or (G_ST2845490572 and ST2845490573).
- 2-Demethylmenaquinone 8 [cytosol] + 2 H+ [cytosol] + H2 [cytosol] → 2-Demethylmenaquinol 8 [cytosol] + 2 H+ [periplasm]. Hydrogenase (Demethylmenaquinone-8: 2 protons) (periplasm) (EC 1.18.99.1), encoded by G_ST2845490573 or (G_ST2845490572 and ST2845490573).
- L-Lactate + Ubiquinone-8 → Pyruvate + Ubiquinol-8 in the cytosol. L-Lactate dehydrogenase (ubiquinone) (EC 1.1.2.3), encoded by G_ST2845490894 and ST2845490895.
- H2O + Pyruvate + Ubiquinone-8 → Acetate + CO2 + Ubiquinol-8 in the cytosol. Pyruvate oxidase, encoded by ST2845491323.
- 4 H+ [cytosol] + NADH [cytosol] + Ubiquinone-8 [cytosol] → NAD+ [cytosol] + Ubiquinol-8 [cytosol] + 3 H+ [extracellular space]. NADH dehydrogenase (ubiquinone-8 & 3 protons) (EC 1.6.5.3), encoded by G_ST2845492833 and ST2845492834.
- 4 H+ [cytosol] + NADH [cytosol] + Ubiquinone-8 [cytosol] → NAD+ [cytosol] + Ubiquinol-8 [cytosol] + 3 H+ [periplasm]. NADH dehydrogenase (ubiquinone-8 & 3 protons) (periplasm) (EC 1.6.5.3), encoded by G_ST2845492833 and ST2845492834.
- 2-Demethylmenaquinone 8 [cytosol] + 4 H+ [cytosol] + NADH [cytosol] → 2-Demethylmenaquinol 8 [cytosol] + NAD+ [cytosol] + 3 H+ [periplasm]. NADH dehydrogenase (demethylmenaquinone-8 & 3 protons) (periplasm) (EC 1.6.5.3), encoded by G_ST2845492833 and ST2845492834.
- H+ + NADH + Ubiquinone → NAD+ + Ubiquinol in the cytosol. NADH2r, encoded by G_ST2845492859 and ST2845492860 and ST2845492861 and ST2845492862 and ST2845492863 and ST2845492864 and ST2845492865 and ST2845492867 and ST2845492868 and ST2845492869 and ST2845492870 and ST2845492871 and ST2845492872.
- H+ + NADH + Ubiquinone-8 → NAD+ + Ubiquinol-8 in the cytosol. NADH dehydrogenase (ubiquinone-8 ), encoded by G_ST2845492826 or ST2845497083 or (G_ST2845492859 and ST2845492860 and ST2845492861 and ST2845492862 and ST2845492863 and ST2845492864 and ST2845492865 and ST2845492867 and ST2845492868 and ST2845492869 and ST2845492870 and ST2845492871 and ST2845492872).
- 2-Demethylmenaquinone 8 [cytosol] + 3.8 H+ [cytosol] + NADH [cytosol] → 2-Demethylmenaquinol 8 [cytosol] + NAD+ [cytosol] + 2.8 H+ [extracellular space]. NADH dehydrogenase (demethylmenaquinone-8 & 2.8 protons) (EC 1.6.5.3), encoded by G_ST2845497083 or (G_ST2845492833 and ST2845492834).
- 2-Demethylmenaquinone 8 + H+ + NADH → 2-Demethylmenaquinol 8 + NAD+ in the cytosol. NADH dehydrogenase (demethylmenaquinone-8 & 0 protons), encoded by G_ST2845497083 or (G_ST2845492859 and ST2845492860 and ST2845492861 and ST2845492862 and ST2845492863 and ST2845492864 and ST2845492865 and ST2845492867 and ST2845492868 and ST2845492869 and ST2845492870 and ST2845492871 and ST2845492872).
- H+ + NADPH + Ubiquinone-8 → NADP+ + Ubiquinol-8 in the cytosol. NADPH Quinone Reductase (Ubiquinone-8), encoded by G_ST2845490429 or ST2845495175.
- 2-Demethylmenaquinone 8 + H+ + NADPH → 2-Demethylmenaquinol 8 + NADP+ in the cytosol. NADPH Quinone Reductase (2-Demethylmenaquinone-8), encoded by ST2845495175.
- 5 H+ + 3 NADH + Nitrite → 2 H2O + 3 NAD+ + Ammonium in the cytosol. Nitrite Reductase (NADH) (EC 1.7.1.4), encoded by G_ST2845495844 or ST2845495845 or (G_ST2845490463 and ST2845495843 and ST2845495844).
- H+ + NADPH + Ubiquinone → NADP+ + Ubiquinol in the cytosol. QRr, encoded by ST2845493333.
- H+ + NADPH + Oxidized thioredoxin → NADP+ + Reduced thioredoxin in the cytosol. Thioredoxin reductase (NADPH) (EC 1.8.1.9), encoded by G_ST2845490788 or ST2845491110 or ST2845491132 or ST2845491461 or ST2845493424 or ST2845493425 or (G_ST2845490788 and ST2845491110).
- 2 H+ [cytosol] + 2 Ferricytochrome c [cytosol] + Ubiquinol [cytosol] → 2 H+ [extracellular space] + 2 Ferrocytochrome c C42H53FeN8O6S2 [cytosol] + Ubiquinone [cytosol]. CYO1a, encoded by G_ST2845496662 and ST2845496663 and ST2845496664.
- 0.5 O2 + 2 Ferrocytochrome c C42H53FeN8O6S2 → H2O + 2 Ferricytochrome c in the cytosol. CYO1b, encoded by G_ST2845496416 and ST2845496665 and ST2845496669 and ST2845496670.
- 2 H+ [cytosol] + Menaquinol 8 [cytosol] + 0.5 O2 [cytosol] → H2O [cytosol] + Menaquinone 8 [cytosol] + 2 H+ [periplasm]. Cytochrome oxidase bd (menaquinol-8: 2 protons) (periplasm), encoded by ST2845493473.
- Glycerol 3-phosphate + Menaquinone 8 → Dihydroxyacetone phosphate + Menaquinol 8 in the cytosol. Glycerol-3-phosphate dehydrogenase (menaquinone-8), encoded by ST2845490334.
- 2 H+ [cytosol] + H2 [cytosol] + Menaquinone 8 [cytosol] → Menaquinol 8 [cytosol] + 2 H+ [periplasm]. Hydrogenase (menaquinone8: 2 protons) (periplasm), encoded by G_ST2845490573 or (G_ST2845490572 and ST2845490573).
- L-Lactate + Menaquinone 8 → Menaquinol 8 + Pyruvate in the cytosol. L-Lactate dehydrogenase (menaquinone) (EC 1.1.2.3), encoded by G_ST2845490894 and ST2845490895.
- H+ + Menaquinone 8 + NADH → Menaquinol 8 + NAD+ in the cytosol. NADH dehydrogenase (menaquinone-8 & 0 protons), encoded by G_ST2845489976 or ST2845497083 or (G_ST2845492859 and ST2845492860 and ST2845492861 and ST2845492862 and ST2845492863 and ST2845492864 and ST2845492865 and ST2845492867 and ST2845492868 and ST2845492869 and ST2845492870 and ST2845492871 and ST2845492872).
- 4 H+ [cytosol] + Menaquinone 8 [cytosol] + NADH [cytosol] → Menaquinol 8 [cytosol] + NAD+ [cytosol] + 3 H+ [periplasm]. NADH dehydrogenase (menaquinone-8 & 3 protons) (periplasm) (EC 1.6.5.3), encoded by (G_ST2845492827 and ST2845493050) or (G_ST2845492833 and ST2845492834) or (G_ST2845492826 and ST2845492827 and ST2845492828 and ST2845492831 and ST2845492832 and ST2845492834 and ST2845493050).
- 3 H+ [cytosol] + Menaquinone 8 [cytosol] + NADH [cytosol] → Menaquinol 8 [cytosol] + NAD+ [cytosol] + 2 H+ [extracellular space]. NADH dehydrogenase (menaquinone-8 & 2 protons) (EC 1.6.5.3), encoded by G_ST2845497083 or (G_ST2845492833 and ST2845492834).
- H+ + Menaquinone 8 + NADPH → Menaquinol 8 + NADP+ in the cytosol. NADPH Quinone Reductase (Menaquinone-8), encoded by G_ST2845489976 or ST2845492866 or ST2845495175.
- 0.5 O2 + Plastoquinol → H2O + Plastoquinone in the periplasm. Cytochrome oxidase bd (plastocianine-8  2 protons) (periplasm), encoded by ST2845491340.
- 4 H+ [cytosol] + NADPH [cytosol] + Plastoquinone [periplasm] → NADP+ [cytosol] + 3 H+ [periplasm] + Plastoquinol [periplasm]. NAD(P)H dehydrogenase (plastoquinone-8 & 3 protons) (periplasm), encoded by G_ST2845492826 and ST2845492829 and ST2845492830 and ST2845492834 and ST2845492835.
- 4 H+ [cytosol] + NADH [cytosol] + Plastoquinone [periplasm] → NAD+ [cytosol] + 3 H+ [periplasm] + Plastoquinol [periplasm]. NAD(P)H dehydrogenase (plastoquinone-8 & 3 protons) (periplasm), encoded by G_ST2845492826 and ST2845492829 and ST2845492830 and ST2845492834 and ST2845492835.

Genes: ST2845492107, ST2845496904, G_ST2845496662, ST2845496663, ST2845496664, G_ST2845496416, ST2845496665, ST2845496669, ST2845496670, G_ST2845491341, G_ST2845493471, ST2845493472, ST2845493473, ST2845494283, ST2845491340, ST2845490334, ST2845489903, G_ST2845490573, G_ST2845490572, ST2845490573, G_ST2845490894, ST2845490895, G_ST2845489976, ST2845497083, G_ST2845492859, ST2845492860, ST2845492861, ST2845492862, ST2845492863, ST2845492864, ST2845492865, ST2845492867, ST2845492868, ST2845492869, ST2845492870, ST2845492871, ST2845492872, G_ST2845492833, ST2845492834, G_ST2845492827, ST2845493050, G_ST2845492826, ST2845492827, ST2845492828, ST2845492831, ST2845492832, G_ST2845497083, G_ST2845490429, ST2845495175, ST2845492866, ST2845492829, ST2845492830, ST2845492835, G_ST2845495844, ST2845495845, G_ST2845490463, ST2845495843, ST2845495844, ST2845491323, ST2845493333, G_ST2845490788, ST2845491110, ST2845491132, ST2845491461, ST2845493424, ST2845493425